Pathway: Biosynthesis of secondary metabolites - Blastococcus saxobsidens (part 1 of 3)
KEGG pathway bsd01110
Organism: Blastococcus saxobsidens (Prokaryotes > Bacteria > Actinomycetota > Blastococcus)
The steps and any description are KEGG's general ones. This genome's genes are matched to them by orthology.
Class: Pathway map

Valine/isoleucine biosynthesis, pyruvate => valine / 2-oxobutanoate => isoleucine (module M00019, complete in this genome):
1) Pyruvate <=> (S)-2-Acetolactate. (S)-2-Acetolactate + CO2 <=> 2 Pyruvate (R00226, EC 2.2.1.6). Catalysed by acetolactate synthase I/II/III large subunit: BLASA_0438, BLASA_0992, ilvI (BLASA_3851); acetolactate synthase I/III small subunit: ilvH (BLASA_3850).
2) (S)-2-Acetolactate <=> 3-Hydroxy-3-methyl-2-oxobutanoic acid (R05071, EC 1.1.1.86). Catalysed by ketol-acid reductoisomerase: ilvC (BLASA_0209), ilvC2 (BLASA_3849).
3) 3-Hydroxy-3-methyl-2-oxobutanoic acid <=> (R)-2,3-Dihydroxy-3-methylbutanoate. (R)-2,3-Dihydroxy-3-methylbutanoate + NADP+ <=> 3-Hydroxy-3-methyl-2-oxobutanoic acid + NADPH + H+ (R04440, EC 1.1.1.86). Catalysed by ketol-acid reductoisomerase: ilvC, ilvC2.
* Alternative to steps 2-3: (S)-2-Acetolactate => (R)-2,3-Dihydroxy-3-methylbutanoate. (R)-2,3-Dihydroxy-3-methylbutanoate + NADP+ <=> (S)-2-Acetolactate + NADPH + H+ (R04439, EC 1.1.1.86). Catalysed by ketol-acid reductoisomerase: ilvC, ilvC2.
4) (R)-2,3-Dihydroxy-3-methylbutanoate <=> 3-Methyl-2-oxobutanoic acid. (R)-2,3-Dihydroxy-3-methylbutanoate <=> 3-Methyl-2-oxobutanoic acid + H2O (R04441, EC 4.2.1.9). Catalysed by dihydroxy-acid dehydratase: ilvD (BLASA_3853).
5) 3-Methyl-2-oxobutanoic acid <=> L-Valine. L-Valine + 2-Oxoglutarate <=> 3-Methyl-2-oxobutanoic acid + L-Glutamate (R01214, EC 2.6.1.42). Catalysed by branched-chain amino acid aminotransferase: ilvE (BLASA_3734).
6) New starting compound: 2-Oxobutanoate <=> (S)-2-Aceto-2-hydroxybutanoate. Pyruvate + 2-Oxobutanoate <=> (S)-2-Aceto-2-hydroxybutanoate + CO2 (R08648, EC 2.2.1.6). Catalysed by acetolactate synthase I/II/III large subunit: BLASA_0438, BLASA_0992, ilvI; acetolactate synthase I/III small subunit: ilvH.
7) (S)-2-Aceto-2-hydroxybutanoate <=> (R)-3-Hydroxy-3-methyl-2-oxopentanoate (R05069, EC 1.1.1.86). Catalysed by ketol-acid reductoisomerase: ilvC, ilvC2.
8) (R)-3-Hydroxy-3-methyl-2-oxopentanoate <=> (R)-2,3-Dihydroxy-3-methylpentanoate. (R)-2,3-Dihydroxy-3-methylpentanoate + NADP+ <=> (R)-3-Hydroxy-3-methyl-2-oxopentanoate + NADPH + H+ (R05068, EC 1.1.1.86). Catalysed by ketol-acid reductoisomerase: ilvC, ilvC2.
9) (R)-2,3-Dihydroxy-3-methylpentanoate <=> (S)-3-Methyl-2-oxopentanoic acid. (R)-2,3-Dihydroxy-3-methylpentanoate <=> (S)-3-Methyl-2-oxopentanoic acid + H2O (R05070, EC 4.2.1.9). Catalysed by dihydroxy-acid dehydratase: ilvD.
10) (S)-3-Methyl-2-oxopentanoic acid <=> L-Isoleucine. L-Isoleucine + 2-Oxoglutarate <=> (S)-3-Methyl-2-oxopentanoic acid + L-Glutamate (R02199, EC 2.6.1.42). Catalysed by branched-chain amino acid aminotransferase: ilvE.

Histidine biosynthesis, PRPP => histidine (module M00026, complete in this genome):
1) 5-Phospho-alpha-D-ribose 1-diphosphate <=> 1-(5-Phospho-D-ribosyl)-ATP. 1-(5-Phospho-D-ribosyl)-ATP + Diphosphate <=> ATP + 5-Phospho-alpha-D-ribose 1-diphosphate (R01071, EC 2.4.2.17). Catalysed by ATP phosphoribosyltransferase: hisG (BLASA_2383).
2) 1-(5-Phospho-D-ribosyl)-ATP <=> Phosphoribosyl-AMP. 1-(5-Phospho-D-ribosyl)-ATP + H2O <=> Phosphoribosyl-AMP + Diphosphate (R04035, EC 3.6.1.31). Catalysed by phosphoribosyl-ATP pyrophosphohydrolase: hisE (BLASA_2382).
3) Phosphoribosyl-AMP <=> 5-(5-Phospho-D-ribosylaminoformimino)-1-(5-phosphoribosyl)-imidazole-4-carboxamide. Phosphoribosyl-AMP + H2O <=> 5-(5-Phospho-D-ribosylaminoformimino)-1-(5-phosphoribosyl)-imidazole-4-carboxamide (R04037, EC 3.5.4.19). Catalysed by phosphoribosyl-AMP cyclohydrolase: hisI (BLASA_2274).
4) 5-(5-Phospho-D-ribosylaminoformimino)-1-(5-phosphoribosyl)-imidazole-4-carboxamide <=> N-(5'-Phospho-D-1'-ribulosylformimino)-5-amino-1-(5''-phospho-D-ribosyl)-4-imidazolecarboxamide (R04640, EC 5.3.1.16). Catalysed by phosphoribosyl isomerase A: priA (BLASA_2265).
5) N-(5'-Phospho-D-1'-ribulosylformimino)-5-amino-1-(5''-phospho-D-ribosyl)-4-imidazolecarboxamide <=> D-erythro-1-(Imidazol-4-yl)glycerol 3-phosphate. N-(5'-Phospho-D-1'-ribulosylformimino)-5-amino-1-(5''-phospho-D-ribosyl)-4-imidazolecarboxamide + L-Glutamine <=> D-erythro-1-(Imidazol-4-yl)glycerol 3-phosphate + 1-(5'-Phosphoribosyl)-5-amino-4-imidazolecarboxamide + L-Glutamate (R04558, EC 4.3.2.10). Catalysed by imidazole glycerol-phosphate synthase subunit HisF: hisF (BLASA_2267); imidazole glycerol-phosphate synthase subunit HisH: hisH (BLASA_2261).
6) D-erythro-1-(Imidazol-4-yl)glycerol 3-phosphate <=> 3-(Imidazol-4-yl)-2-oxopropyl phosphate. D-erythro-1-(Imidazol-4-yl)glycerol 3-phosphate <=> 3-(Imidazol-4-yl)-2-oxopropyl phosphate + H2O (R03457, EC 4.2.1.19). Catalysed by imidazoleglycerol-phosphate dehydratase: hisB (BLASA_2259).
7) 3-(Imidazol-4-yl)-2-oxopropyl phosphate <=> L-Histidinol phosphate. L-Histidinol phosphate + 2-Oxoglutarate <=> 3-(Imidazol-4-yl)-2-oxopropyl phosphate + L-Glutamate (R03243, EC 2.6.1.9). Catalysed by histidinol-phosphate aminotransferase: cobD2 (BLASA_1248), hisC (BLASA_2258), hisC2 (BLASA_4204).
8) L-Histidinol phosphate <=> L-Histidinol. L-Histidinol phosphate + H2O <=> L-Histidinol + Orthophosphate (R03013, EC 3.1.3.15). Catalysed by histidinol-phosphatase (PHP family): BLASA_0156; histidinol-phosphatase: BLASA_4020.
9) L-Histidinol <=> L-Histidinal. L-Histidinol + NAD+ <=> L-Histidinal + NADH + H+ (R03012, EC 1.1.1.23). Catalysed by histidinol dehydrogenase: hisD (BLASA_2257).
10) L-Histidinal <=> L-Histidine. L-Histidinal + H2O + NAD+ <=> L-Histidine + NADH + H+ (R01163, EC 1.1.1.23). Catalysed by histidinol dehydrogenase: hisD.

Siroheme biosynthesis, glutamyl-tRNA => siroheme (module M00846, complete in this genome):
1) L-Glutamyl-tRNA(Glu) <=> (S)-4-Amino-5-oxopentanoate. L-Glutamyl-tRNA(Glu) + NADPH + H+ <=> (S)-4-Amino-5-oxopentanoate + tRNA(Glu) + NADP+ (R04109, EC 1.2.1.70). Catalysed by glutamyl-tRNA reductase: hemA (BLASA_4476).
2) (S)-4-Amino-5-oxopentanoate <=> 5-Aminolevulinate. 5-Aminolevulinate <=> (S)-4-Amino-5-oxopentanoate (R02272, EC 5.4.3.8). Catalysed by glutamate-1-semialdehyde 2,1-aminomutase: hemL (BLASA_4471).
3) 5-Aminolevulinate <=> Porphobilinogen. 2 5-Aminolevulinate <=> Porphobilinogen + 2 H2O (R00036, EC 4.2.1.24). Catalysed by porphobilinogen synthase: hemB (BLASA_4473).
4) Porphobilinogen <=> Hydroxymethylbilane. 4 Porphobilinogen + H2O <=> Hydroxymethylbilane + 4 Ammonia (R00084, EC 2.5.1.61). Catalysed by hydroxymethylbilane synthase: hemC (BLASA_4475).
5) Hydroxymethylbilane <=> Uroporphyrinogen III. Hydroxymethylbilane <=> Uroporphyrinogen III + H2O (R03165, EC 4.2.1.75). Catalysed by uroporphyrinogen-III synthase: BLASA_2426; uroporphyrinogen III methyltransferase / synthase: hemD (BLASA_4474).
6) Uroporphyrinogen III <=> Precorrin 2. 2 S-Adenosyl-L-methionine + Uroporphyrinogen III <=> 2 S-Adenosyl-L-homocysteine + Precorrin 2 (R03194, EC 2.1.1.107). Catalysed by uroporphyrin-III C-methyltransferase / precorrin-2 dehydrogenase / sirohydrochlorin ferrochelatase: BLASA_0532, cobA (BLASA_1247); uroporphyrinogen III methyltransferase / synthase: hemD.
7) Precorrin 2 <=> Sirohydrochlorin. Precorrin 2 + NAD+ <=> Sirohydrochlorin + NADH + H+ (R03947, EC 1.3.1.76). Catalysed by uroporphyrin-III C-methyltransferase / precorrin-2 dehydrogenase / sirohydrochlorin ferrochelatase: BLASA_0532, cobA.
8) Sirohydrochlorin <=> Siroheme. Siroheme + 2 H+ <=> Fe2+ + Sirohydrochlorin (R02864, EC 4.99.1.4). Catalysed by uroporphyrin-III C-methyltransferase / precorrin-2 dehydrogenase / sirohydrochlorin ferrochelatase: BLASA_0532, cobA.

Threonine biosynthesis, aspartate => homoserine => threonine (module M00018, complete in this genome):
1) L-Aspartate <=> 4-Phospho-L-aspartate. ATP + L-Aspartate <=> ADP + 4-Phospho-L-aspartate (R00480, EC 2.7.2.4). Catalysed by aspartate kinase: ask (BLASA_0504).
2) 4-Phospho-L-aspartate <=> L-Aspartate 4-semialdehyde. L-Aspartate 4-semialdehyde + Orthophosphate + NADP+ <=> 4-Phospho-L-aspartate + NADPH + H+ (R02291, EC 1.2.1.11). Catalysed by aspartate-semialdehyde dehydrogenase: asd (BLASA_0505).
3) L-Aspartate 4-semialdehyde <=> L-Homoserine. L-Homoserine + NAD+ <=> L-Aspartate 4-semialdehyde + NADH + H+ (R01773, EC 1.1.1.3). Catalysed by homoserine dehydrogenase: hom (BLASA_3936). Alternatively: L-Homoserine + NADP+ <=> L-Aspartate 4-semialdehyde + NADPH + H+ (R01775, EC 1.1.1.3). Catalysed by homoserine dehydrogenase: hom.
4) L-Homoserine <=> O-Phospho-L-homoserine. ATP + L-Homoserine <=> ADP + O-Phospho-L-homoserine (R01771, EC 2.7.1.39). Catalysed by homoserine kinase: thrB (BLASA_3934).
5) O-Phospho-L-homoserine <=> L-Threonine. O-Phospho-L-homoserine + H2O <=> L-Threonine + Orthophosphate (R01466, EC 4.2.3.1). Catalysed by threonine synthase: thrC (BLASA_0622), thrC2 (BLASA_3935).

Lycopene biosynthesis, geranylgeranyl-PP => lycopene (module M00097, complete in this genome):
1) Geranylgeranyl diphosphate <=> Prephytoene diphosphate. 2 Geranylgeranyl diphosphate <=> Diphosphate + Prephytoene diphosphate (R02065, EC 2.5.1.32). Catalysed by 15-cis-phytoene synthase: crtB2 (BLASA_0214), crtB1 (BLASA_2152).
2) Prephytoene diphosphate <=> 15-cis-Phytoene. Prephytoene diphosphate <=> Diphosphate + 15-cis-Phytoene (R04218, EC 2.5.1.32). Catalysed by 15-cis-phytoene synthase: crtB2, crtB1.
3) 15-cis-Phytoene <=> 15,9'-dicis-Phytofluene. Reaction R09653. No gene is listed for this step.
4) 15,9'-dicis-Phytofluene <=> 9,15,9'-tricis-zeta-Carotene. Reaction R09654. No gene is listed for this step.
5) 9,15,9'-tricis-zeta-Carotene <=> 9,9'-dicis-zeta-Carotene. Reaction R09655. No gene is listed for this step.
6) 9,9'-dicis-zeta-Carotene <=> 7,9,9'-tricis-Neurosporene. Reaction R09656. No gene is listed for this step.
7) 7,9,9'-tricis-Neurosporene <=> 7,9,7',9'-tetracis-Lycopene. Reaction R09658. No gene is listed for this step.
8) 7,9,7',9'-tetracis-Lycopene <=> Lycopene. Reaction R07512. No gene is listed for this step.
9) From the product of step 2: 15-cis-Phytoene <=> all-trans-Phytofluene. 15-cis-Phytoene + Acceptor <=> all-trans-Phytofluene + Reduced acceptor (R09692, EC 1.3.99.28, 1.3.99.29, 1.3.99.31). Catalysed by phytoene desaturase: crtI (BLASA_2153).
10) all-trans-Phytofluene <=> all-trans-zeta-Carotene. all-trans-Phytofluene + Acceptor <=> all-trans-zeta-Carotene + Reduced acceptor (R04787, EC 1.3.99.28, 1.3.99.29, 1.3.99.31). Catalysed by phytoene desaturase: crtI.
11) all-trans-zeta-Carotene <=> all-trans-Neurosporene. all-trans-zeta-Carotene + Reduced acceptor + Oxygen <=> all-trans-Neurosporene + 2 H2O + Acceptor (R04798, EC 1.3.99.26, 1.3.99.28, 1.3.99.31). Catalysed by phytoene desaturase: crtI.
12) all-trans-Neurosporene <=> Lycopene. all-trans-Neurosporene + Reduced acceptor + Oxygen <=> Lycopene + Acceptor + 2 H2O (R04800, EC 1.3.99.26, 1.3.99.31). Catalysed by phytoene desaturase: crtI.

Pantothenate biosynthesis, valine/L-aspartate => pantothenate (module M00119, complete in this genome):
1) L-Valine <=> 3-Methyl-2-oxobutanoic acid. Reaction R01214 (ilvE), as in step 5 of module M00019.
2) 3-Methyl-2-oxobutanoic acid <=> 2-Dehydropantoate. 5,10-Methylenetetrahydrofolate + 3-Methyl-2-oxobutanoic acid + H2O <=> Tetrahydrofolate + 2-Dehydropantoate (R01226, EC 2.1.2.11). Catalysed by 3-methyl-2-oxobutanoate hydroxymethyltransferase: panB (BLASA_2040).
3) 2-Dehydropantoate <=> (R)-Pantoate. (R)-Pantoate + NADP+ <=> 2-Dehydropantoate + NADPH + H+ (R02472, EC 1.1.1.169). Catalysed by 2-dehydropantoate 2-reductase: BLASA_0250.
4) New starting compound: L-Aspartate <=> beta-Alanine. L-Aspartate <=> beta-Alanine + CO2 (R00489, EC 4.1.1.11). Catalysed by aspartate 1-decarboxylase: panD (BLASA_0592).
5) (R)-Pantoate + beta-Alanine <=> Pantothenate. ATP + (R)-Pantoate + beta-Alanine <=> AMP + Diphosphate + Pantothenate (R02473, EC 6.3.2.1). Catalysed by pantoate--beta-alanine ligase: panC (BLASA_0591).

Leucine biosynthesis, 2-oxoisovalerate => 2-oxoisocaproate (module M00432, complete in this genome):
1) 3-Methyl-2-oxobutanoic acid + Acetyl-CoA <=> alpha-Isopropylmalate. alpha-Isopropylmalate + CoA <=> Acetyl-CoA + 3-Methyl-2-oxobutanoic acid + H2O (R01213, EC 2.3.3.13). Catalysed by 2-isopropylmalate synthase: leuA (BLASA_0501), leuA2 (BLASA_3843).
2) alpha-Isopropylmalate <=> (2R,3S)-3-Isopropylmalate. alpha-Isopropylmalate <=> 2-Isopropylmaleate + H2O (R03968, EC 4.2.1.33). Catalysed by 3-isopropylmalate/(R)-2-methylmalate dehydratase large subunit: leuC (BLASA_3834); 3-isopropylmalate/(R)-2-methylmalate dehydratase small subunit: leuD (BLASA_3833). Then: (2R,3S)-3-Isopropylmalate <=> 2-Isopropylmaleate + H2O (R04001, EC 4.2.1.33). Catalysed by 3-isopropylmalate/(R)-2-methylmalate dehydratase large subunit: leuC; 3-isopropylmalate/(R)-2-methylmalate dehydratase small subunit: leuD.
3) (2R,3S)-3-Isopropylmalate => 4-Methyl-2-oxopentanoate. (2R,3S)-3-Isopropylmalate + NAD+ <=> (2S)-2-Isopropyl-3-oxosuccinate + NADH + H+ (R04426, EC 1.1.1.85). Catalysed by 3-isopropylmalate dehydrogenase: BLASA_3366, leuB (BLASA_3844). Then: 4-Methyl-2-oxopentanoate + CO2 <=> (2S)-2-Isopropyl-3-oxosuccinate (R01652). Non-enzymatic.

dTDP-L-Rha biosynthesis, Glc-1P => dTDP-L-Rha (module M00793, complete in this genome):
1) D-Glucose 1-phosphate <=> dTDP-glucose. dTTP + D-Glucose 1-phosphate <=> Diphosphate + dTDP-glucose (R02328, EC 2.7.7.24). Catalysed by glucose-1-phosphate thymidylyltransferase: rfbA (BLASA_4130).
2) dTDP-glucose <=> dTDP-4-oxo-6-deoxy-D-glucose. dTDP-glucose <=> dTDP-4-oxo-6-deoxy-D-glucose + H2O (R06513, EC 4.2.1.46). Catalysed by dTDP-glucose 4,6-dehydratase: BLASA_0379, BLASA_0453, rfbB (BLASA_4117).
3) dTDP-4-oxo-6-deoxy-D-glucose <=> dTDP-4-dehydro-beta-L-rhamnose (R06514, EC 5.1.3.13). Catalysed by dTDP-4-dehydrorhamnose 3,5-epimerase: rfbC (BLASA_0400), strM (BLASA_4124).
4) dTDP-4-dehydro-beta-L-rhamnose <=> dTDP-L-rhamnose. dTDP-L-rhamnose + NADP+ <=> dTDP-4-dehydro-beta-L-rhamnose + NADPH + H+ (R02777, EC 1.1.1.133). Catalysed by dTDP-4-dehydrorhamnose reductase: rmlD (BLASA_4116).

C10-C20 isoprenoid biosynthesis, bacteria (module M00364, complete in this genome):
1) Dimethylallyl diphosphate + Isopentenyl diphosphate <=> Geranyl diphosphate. Dimethylallyl diphosphate + Isopentenyl diphosphate <=> Diphosphate + Geranyl diphosphate (R01658, EC 2.5.1.1). Catalysed by geranylgeranyl diphosphate synthase, type I: ispA (BLASA_0212), idsA (BLASA_2154).
2) Geranyl diphosphate + Isopentenyl diphosphate <=> trans,trans-Farnesyl diphosphate. Geranyl diphosphate + Isopentenyl diphosphate <=> Diphosphate + trans,trans-Farnesyl diphosphate (R02003, EC 2.5.1.10). Catalysed by geranylgeranyl diphosphate synthase, type I: ispA, idsA.
3) trans,trans-Farnesyl diphosphate + Isopentenyl diphosphate <=> Geranylgeranyl diphosphate. trans,trans-Farnesyl diphosphate + Isopentenyl diphosphate <=> Diphosphate + Geranylgeranyl diphosphate (R02061, EC 2.5.1.29). Catalysed by geranylgeranyl diphosphate synthase, type I: ispA, idsA.

Heme biosynthesis, plants and bacteria, glutamate => heme (module M00121, partly present):
1) L-Glutamate <=> L-Glutamyl-tRNA(Glu). tRNA(Glu) + L-Glutamate + ATP <=> L-Glutamyl-tRNA(Glu) + Diphosphate + AMP (R05578, EC 6.1.1.17). Catalysed by glutamyl-tRNA synthetase: gltX (BLASA_3839).
2) L-Glutamyl-tRNA(Glu) <=> (S)-4-Amino-5-oxopentanoate. Reaction R04109 (hemA), as in step 1 of module M00846.
3) (S)-4-Amino-5-oxopentanoate <=> 5-Aminolevulinate. Reaction R02272 (hemL), as in step 2 of module M00846.
4) 5-Aminolevulinate <=> Porphobilinogen. Reaction R00036 (hemB), as in step 3 of module M00846.
5) Porphobilinogen <=> Hydroxymethylbilane. Reaction R00084 (hemC), as in step 4 of module M00846.
6) Hydroxymethylbilane <=> Uroporphyrinogen III. Reaction R03165 (BLASA_2426, hemD), as in step 5 of module M00846.
7) Uroporphyrinogen III <=> Coproporphyrinogen III. Uroporphyrinogen III <=> Coproporphyrinogen III + 4 CO2 (R03197, EC 4.1.1.37). Catalysed by uroporphyrinogen decarboxylase: hemE (BLASA_3276).
8) Coproporphyrinogen III <=> Protoporphyrinogen IX. Reaction R03220 or R06895. No gene is listed for this step.
9) Protoporphyrinogen IX <=> Protoporphyrin. Protoporphyrinogen IX + 3 Oxygen <=> Protoporphyrin + 3 Hydrogen peroxide (R03222, EC 1.3.3.4). Catalysed by protoporphyrinogen/coproporphyrinogen III oxidase: BLASA_3275.
10) Protoporphyrin <=> Heme. Protoporphyrin + Fe2+ <=> Heme + 2 H+ (R00310, EC 4.98.1.1). Catalysed by protoporphyrin/coproporphyrin ferrochelatase: hemH (BLASA_3112).

Riboflavin biosynthesis, plants and bacteria, GTP => riboflavin/FMN/FAD (module M00125, partly present):
1) GTP <=> 2,5-Diamino-6-(5-phospho-D-ribosylamino)pyrimidin-4(3H)-one. GTP + 4 H2O <=> Formate + 2,5-Diamino-6-(5-phospho-D-ribosylamino)pyrimidin-4(3H)-one + 2 Orthophosphate (R00425, EC 3.5.4.25). Catalysed by 3,4-dihydroxy 2-butanone 4-phosphate synthase / GTP cyclohydrolase II: ribBA (BLASA_1399), ribBA2 (BLASA_1441), ribBA3 (BLASA_2380), ribBA4 (BLASA_2850).
2) 2,5-Diamino-6-(5-phospho-D-ribosylamino)pyrimidin-4(3H)-one <=> 5-Amino-6-(5'-phosphoribosylamino)uracil. 2,5-Diamino-6-(5-phospho-D-ribosylamino)pyrimidin-4(3H)-one + H2O <=> 5-Amino-6-(5'-phosphoribosylamino)uracil + Ammonia (R03459, EC 3.5.4.26). Catalysed by diaminohydroxyphosphoribosylaminopyrimidine deaminase / 5-amino-6-(5-phosphoribosylamino)uracil reductase: ribD (BLASA_2378).
3) 5-Amino-6-(5'-phosphoribosylamino)uracil <=> 5-Amino-6-(5'-phospho-D-ribitylamino)uracil. 5-Amino-6-(5'-phospho-D-ribitylamino)uracil + NADP+ <=> 5-Amino-6-(5'-phosphoribosylamino)uracil + NADPH + H+ (R03458, EC 1.1.1.193). Catalysed by diaminohydroxyphosphoribosylaminopyrimidine deaminase / 5-amino-6-(5-phosphoribosylamino)uracil reductase: ribD.
4) 5-Amino-6-(5'-phospho-D-ribitylamino)uracil <=> 5-Amino-6-(1-D-ribitylamino)uracil. Reaction R07280. No gene is listed for this step.
5) New starting compound: D-Ribulose 5-phosphate <=> L-3,4-Dihydroxybutan-2-one 4-phosphate. D-Ribulose 5-phosphate <=> L-3,4-Dihydroxybutan-2-one 4-phosphate + Formate (R07281, EC 4.1.99.12). Catalysed by 3,4-dihydroxy 2-butanone 4-phosphate synthase / GTP cyclohydrolase II: ribBA, ribBA2, ribBA3, ribBA4.
6) 5-Amino-6-(1-D-ribitylamino)uracil + L-3,4-Dihydroxybutan-2-one 4-phosphate <=> 6,7-Dimethyl-8-(D-ribityl)lumazine. 5-Amino-6-(1-D-ribitylamino)uracil + L-3,4-Dihydroxybutan-2-one 4-phosphate <=> 6,7-Dimethyl-8-(D-ribityl)lumazine + 2 H2O + Orthophosphate (R04457, EC 2.5.1.78). Catalysed by 6,7-dimethyl-8-ribityllumazine synthase: ribH (BLASA_2381).
7) 6,7-Dimethyl-8-(D-ribityl)lumazine <=> Riboflavin. 2 6,7-Dimethyl-8-(D-ribityl)lumazine <=> Riboflavin + 5-Amino-6-(1-D-ribitylamino)uracil (R00066, EC 2.5.1.9). Catalysed by riboflavin synthase: ribE (BLASA_2379).
8) Riboflavin <=> FMN. ATP + Riboflavin <=> ADP + FMN (R00549, EC 2.7.1.26). Catalysed by riboflavin kinase / FMN adenylyltransferase: ribF (BLASA_3733).
9) FMN <=> FAD. ATP + FMN <=> Diphosphate + FAD (R00161, EC 2.7.7.2). Catalysed by riboflavin kinase / FMN adenylyltransferase: ribF.

Menaquinone biosynthesis, chorismate (+ polyprenyl-PP) => menaquinol (module M00116, partly present):
1) Chorismate <=> Isochorismate (R01717, EC 5.4.4.2). Catalysed by menaquinone-specific isochorismate synthase: entC (BLASA_4457).
2) Isochorismate <=> 2-Succinyl-5-enolpyruvyl-6-hydroxy-3-cyclohexene-1-carboxylate. Isochorismate + 2-Oxoglutarate <=> 2-Succinyl-5-enolpyruvyl-6-hydroxy-3-cyclohexene-1-carboxylate + CO2 (R08165, EC 2.2.1.9). Catalysed by 2-succinyl-5-enolpyruvyl-6-hydroxy-3-cyclohexene-1-carboxylate synthase: menD (BLASA_4458).
3) 2-Succinyl-5-enolpyruvyl-6-hydroxy-3-cyclohexene-1-carboxylate <=> (1R,6R)-6-Hydroxy-2-succinylcyclohexa-2,4-diene-1-carboxylate. Reaction R08166. No gene is listed for this step.
4) (1R,6R)-6-Hydroxy-2-succinylcyclohexa-2,4-diene-1-carboxylate <=> 2-Succinylbenzoate. 2-Succinylbenzoate + H2O <=> (1R,6R)-6-Hydroxy-2-succinylcyclohexa-2,4-diene-1-carboxylate (R04031, EC 4.2.1.113). Catalysed by o-succinylbenzoate synthase: menC2 (BLASA_4459).
5) 2-Succinylbenzoate <=> 2-Succinylbenzoyl-CoA. ATP + 2-Succinylbenzoate + CoA <=> AMP + Diphosphate + 2-Succinylbenzoyl-CoA (R04030, EC 6.2.1.26). Catalysed by o-succinylbenzoate---CoA ligase: menE (BLASA_4460).
6) 2-Succinylbenzoyl-CoA <=> 1,4-Dihydroxy-2-naphthoyl-CoA. 2-Succinylbenzoyl-CoA <=> 1,4-Dihydroxy-2-naphthoyl-CoA + H2O (R07263, EC 4.1.3.36). Catalysed by naphthoate synthase: menB (BLASA_0303).
7) 1,4-Dihydroxy-2-naphthoyl-CoA <=> 1,4-Dihydroxy-2-naphthoate. 1,4-Dihydroxy-2-naphthoyl-CoA + H2O <=> 1,4-Dihydroxy-2-naphthoate + CoA (R07262, EC 3.1.2.28). Catalysed by 1,4-dihydroxy-2-naphthoyl-CoA hydrolase: BLASA_0723.
8) 1,4-Dihydroxy-2-naphthoate + all-trans-Polyprenyl diphosphate <=> Demethylmenaquinol. all-trans-Polyprenyl diphosphate + 1,4-Dihydroxy-2-naphthoate <=> Demethylmenaquinol + Diphosphate + CO2 (R10757, EC 2.5.1.74). Catalysed by 1,4-dihydroxy-2-naphthoate polyprenyltransferase: menA (BLASA_4461).
9) Demethylmenaquinol <=> Menaquinol. Demethylmenaquinol + S-Adenosyl-L-methionine <=> Menaquinol + S-Adenosyl-L-homocysteine (R09736, EC 2.1.1.163). Catalysed by demethylmenaquinone methyltransferase / 2-methoxy-6-polyprenyl-1,4-benzoquinol methylase: ubiE (BLASA_4456).

Lysine biosynthesis, DAP aminotransferase pathway, aspartate => lysine (module M00527, partly present):
1) L-Aspartate <=> 4-Phospho-L-aspartate. Reaction R00480 (ask), as in step 1 of module M00018.
2) 4-Phospho-L-aspartate <=> L-Aspartate 4-semialdehyde. Reaction R02291 (asd), as in step 2 of module M00018.
3) L-Aspartate 4-semialdehyde <=> (2S,4S)-4-Hydroxy-2,3,4,5-tetrahydrodipicolinate. L-Aspartate 4-semialdehyde + Pyruvate <=> (2S,4S)-4-Hydroxy-2,3,4,5-tetrahydrodipicolinate + H2O (R10147, EC 4.3.3.7). Catalysed by 4-hydroxy-tetrahydrodipicolinate synthase: BLASA_3574, dapA (BLASA_3702).
4) (2S,4S)-4-Hydroxy-2,3,4,5-tetrahydrodipicolinate <=> 2,3,4,5-Tetrahydrodipicolinate. 2,3,4,5-Tetrahydrodipicolinate + NAD+ + H2O <=> (2S,4S)-4-Hydroxy-2,3,4,5-tetrahydrodipicolinate + NADH + H+ (R04198, EC 1.17.1.8). Catalysed by 4-hydroxy-tetrahydrodipicolinate reductase: dapB (BLASA_3728). Alternatively: 2,3,4,5-Tetrahydrodipicolinate + NADP+ + H2O <=> (2S,4S)-4-Hydroxy-2,3,4,5-tetrahydrodipicolinate + NADPH + H+ (R04199, EC 1.17.1.8). Catalysed by 4-hydroxy-tetrahydrodipicolinate reductase: dapB.
5) 2,3,4,5-Tetrahydrodipicolinate <=> LL-2,6-Diaminoheptanedioate. Reaction R07613. No gene is listed for this step.
6) LL-2,6-Diaminoheptanedioate <=> meso-2,6-Diaminoheptanedioate (R02735, EC 5.1.1.7). Catalysed by diaminopimelate epimerase: dapF (BLASA_3672).
7) meso-2,6-Diaminoheptanedioate <=> L-Lysine. meso-2,6-Diaminoheptanedioate <=> L-Lysine + CO2 (R00451, EC 4.1.1.20). Catalysed by diaminopimelate decarboxylase: lysA (BLASA_3937).

C5 isoprenoid biosynthesis, non-mevalonate pathway (module M00096, partly present):
1) D-Glyceraldehyde 3-phosphate + Pyruvate <=> 1-Deoxy-D-xylulose 5-phosphate. Pyruvate + D-Glyceraldehyde 3-phosphate <=> 1-Deoxy-D-xylulose 5-phosphate + CO2 (R05636, EC 2.2.1.7). Catalysed by 1-deoxy-D-xylulose-5-phosphate synthase: dxs (BLASA_3284).
2) 1-Deoxy-D-xylulose 5-phosphate <=> 2-C-Methyl-D-erythritol 4-phosphate. 2-C-Methyl-D-erythritol 4-phosphate + NADP+ <=> 1-Deoxy-D-xylulose 5-phosphate + NADPH + H+ (R05688, EC 1.1.1.267). Catalysed by 1-deoxy-D-xylulose-5-phosphate reductoisomerase: dxr (BLASA_3754).
3) 2-C-Methyl-D-erythritol 4-phosphate <=> 4-(Cytidine 5'-diphospho)-2-C-methyl-D-erythritol. Reaction R05633. No gene is listed for this step.
4) 4-(Cytidine 5'-diphospho)-2-C-methyl-D-erythritol <=> 2-Phospho-4-(cytidine 5'-diphospho)-2-C-methyl-D-erythritol. 4-(Cytidine 5'-diphospho)-2-C-methyl-D-erythritol + ATP <=> 2-Phospho-4-(cytidine 5'-diphospho)-2-C-methyl-D-erythritol + ADP (R05634, EC 2.7.1.148). Catalysed by 4-diphosphocytidyl-2-C-methyl-D-erythritol kinase: ispE (BLASA_0757).
5) 2-Phospho-4-(cytidine 5'-diphospho)-2-C-methyl-D-erythritol <=> 2-C-Methyl-D-erythritol 2,4-cyclodiphosphate. Reaction R05637. No gene is listed for this step.
6) 2-C-Methyl-D-erythritol 2,4-cyclodiphosphate <=> 1-Hydroxy-2-methyl-2-butenyl 4-diphosphate. 2-C-Methyl-D-erythritol 2,4-cyclodiphosphate + 2 Reduced ferredoxin <=> 1-Hydroxy-2-methyl-2-butenyl 4-diphosphate + H2O + 2 Oxidized ferredoxin (R08689, EC 1.17.7.1). Catalysed by (E)-4-hydroxy-3-methylbut-2-enyl-diphosphate synthase: ispG (BLASA_3752). Alternatively: 1-Hydroxy-2-methyl-2-butenyl 4-diphosphate + H2O + Oxidized flavodoxin <=> 2-C-Methyl-D-erythritol 2,4-cyclodiphosphate + Reduced flavodoxin (R10859, EC 1.17.7.3). Catalysed by (E)-4-hydroxy-3-methylbut-2-enyl-diphosphate synthase: ispG.
7) 1-Hydroxy-2-methyl-2-butenyl 4-diphosphate <=> Isopentenyl diphosphate. 1-Hydroxy-2-methyl-2-butenyl 4-diphosphate + 2 Reduced ferredoxin + 2 H+ <=> Isopentenyl diphosphate + 2 Oxidized ferredoxin + H2O (R05884, EC 1.17.7.4). Catalysed by 4-hydroxy-3-methylbut-2-en-1-yl diphosphate reductase: ispH (BLASA_0876).
8) Isopentenyl diphosphate <=> Dimethylallyl diphosphate (R01123, EC 5.3.3.2). Catalysed by isopentenyl-diphosphate Delta-isomerase: idi (BLASA_1194).

Shikimate pathway, phosphoenolpyruvate + erythrose-4P => chorismate (module M00022, partly present):
1) Phosphoenolpyruvate + D-Erythrose 4-phosphate <=> 2-Dehydro-3-deoxy-D-arabino-heptonate 7-phosphate. Phosphoenolpyruvate + D-Erythrose 4-phosphate + H2O <=> 2-Dehydro-3-deoxy-D-arabino-heptonate 7-phosphate + Orthophosphate (R01826, EC 2.5.1.54). Catalysed by 3-deoxy-7-phosphoheptulonate synthase: aroF (BLASA_2142), aroG (BLASA_3119).
2) 2-Dehydro-3-deoxy-D-arabino-heptonate 7-phosphate <=> 3-Dehydroquinate. 2-Dehydro-3-deoxy-D-arabino-heptonate 7-phosphate <=> 3-Dehydroquinate + Orthophosphate (R03083, EC 4.2.3.4). Catalysed by 3-dehydroquinate synthase: BLASA_2349.
3) 3-Dehydroquinate <=> 3-Dehydroshikimate. 3-Dehydroquinate <=> 3-Dehydroshikimate + H2O (R03084, EC 4.2.1.10). Catalysed by 3-dehydroquinate dehydratase II: aroQ (BLASA_2350).
4) 3-Dehydroshikimate <=> Shikimate. Reaction R02413. No gene is listed for this step.
5) Shikimate <=> Shikimate 3-phosphate. ATP + Shikimate <=> ADP + Shikimate 3-phosphate (R02412, EC 2.7.1.71). Catalysed by shikimate kinase: aroK (BLASA_2348).
6) Shikimate 3-phosphate <=> 5-O-(1-Carboxyvinyl)-3-phosphoshikimate. Phosphoenolpyruvate + Shikimate 3-phosphate <=> Orthophosphate + 5-O-(1-Carboxyvinyl)-3-phosphoshikimate (R03460, EC 2.5.1.19). Catalysed by 3-phosphoshikimate 1-carboxyvinyltransferase: aroA (BLASA_4013).
7) 5-O-(1-Carboxyvinyl)-3-phosphoshikimate <=> Chorismate. 5-O-(1-Carboxyvinyl)-3-phosphoshikimate <=> Chorismate + Orthophosphate (R01714, EC 4.2.3.5). Catalysed by chorismate synthase: aroC (BLASA_2347).

Tryptophan biosynthesis, chorismate => tryptophan (module M00023, partly present):
1) Chorismate <=> Anthranilate. Chorismate + Ammonia <=> Anthranilate + Pyruvate + H2O (R00985, EC 4.1.3.27). Catalysed by anthranilate synthase component I: trpE (BLASA_2275). Alternatively: Chorismate + L-Glutamine <=> Anthranilate + Pyruvate + L-Glutamate (R00986, EC 4.1.3.27). Catalysed by anthranilate synthase component I: trpE.
2) Anthranilate <=> N-(5-Phospho-D-ribosyl)anthranilate. N-(5-Phospho-D-ribosyl)anthranilate + Diphosphate <=> Anthranilate + 5-Phospho-alpha-D-ribose 1-diphosphate (R01073, EC 2.4.2.18). Catalysed by anthranilate phosphoribosyltransferase: trpD (BLASA_2113).
3) N-(5-Phospho-D-ribosyl)anthranilate <=> 1-(2-Carboxyphenylamino)-1-deoxy-D-ribulose 5-phosphate (R03509, EC 5.3.1.24). Catalysed by phosphoribosyl isomerase A: priA.
4) 1-(2-Carboxyphenylamino)-1-deoxy-D-ribulose 5-phosphate <=> Indoleglycerol phosphate. 1-(2-Carboxyphenylamino)-1-deoxy-D-ribulose 5-phosphate <=> Indoleglycerol phosphate + CO2 + H2O (R03508, EC 4.1.1.48). Catalysed by indole-3-glycerol phosphate synthase: trpC (BLASA_2277).
5) Indoleglycerol phosphate <=> L-Tryptophan. L-Serine + Indoleglycerol phosphate <=> L-Tryptophan + D-Glyceraldehyde 3-phosphate + H2O (R02722, EC 4.2.1.20). Catalysed by tryptophan synthase alpha chain: trpA (BLASA_2280); tryptophan synthase beta chain: trpB (BLASA_2279).

Photorespiration (module M00532, partly present):
1) D-Ribulose 1,5-bisphosphate <=> 2-Phosphoglycolate + 3-Phospho-D-glycerate. Reaction R03140. No gene is listed for this step.
2) 2-Phosphoglycolate <=> Glycolate. Reaction R01334. No gene is listed for this step.
